Cardiolipin Biosynthesis CL(10:0/i-14:0/16:0/i-17:0) (PW182765)

Organism: Homo sapiens
Category: Metabolic

Summary:
Cardiolipin (CL) is an important component of the inner mitochondrial membrane where it constitutes about 20% of the total lipid composition. It is essential for the optimal function of numerous enzymes that are involved in mitochondrial energy metabolism (Wikipedia). Cardiolipin biosynthesis occurs mainly in the mitochondria, but there also exists an alternative synthesis route for CDP-diacylglycerol that takes place in the endoplasmic reticulum. This second route may supplement this pathway. All membrane-localized enzymes are coloured dark green in the image. First, dihydroxyacetone phosphate (or glycerone phosphate) from glycolysis is used by the cytosolic enzyme glycerol-3-phosphate dehydrogenase [NAD(+)] to synthesize sn-glycerol 3-phosphate. Second, the mitochondrial outer membrane enzyme glycerol-3-phosphate acyltransferase esterifies an acyl-group to the sn-1 position of sn-glycerol 3-phosphate to form 1-acyl-sn-glycerol 3-phosphate (lysophosphatidic acid or LPA). Third, the enzyme 1-acyl-sn-glycerol-3-phosphate acyltransferase converts LPA into phosphatidic acid (PA or 1,2-diacyl-sn-glycerol 3-phosphate) by esterifying an acyl-group to the sn-2 position of the glycerol backbone. PA is then transferred to the inner mitochondrial membrane to continue cardiolipin synthesis. Fourth, magnesium-dependent phosphatidate cytidylyltransferase catalyzes the conversion of PA into CDP-diacylglycerol. Fifth, CDP-diacylglycerol--glycerol-3-phosphate 3-phosphatidyltransferase synthesizes phosphatidylglycerophosphate (PGP). Sixth, phosphatidylglycerophosphatase and protein-tyrosine phosphatase dephosphorylates PGP to form phosphatidylglycerol (PG). Last, cardiolipin synthase catalyzes the synthesis of cardiolipin by transferring a phosphatidyl group from a second CDP-diacylglycerol to PG. It requires a divalent metal cation cofactor.

Proteins:
Glycerol-3-phosphate dehydrogenase [NAD(+)], cytoplasmic (GPD1, P21695); 1-Acyl-sn-glycerol-3-phosphate acyltransferase epsilon (AGPAT5, Q9NUQ2); Phosphatidate cytidylyltransferase 2 (CDS2, O95674); CDP-diacylglycerol--glycerol-3-phosphate 3-phosphatidyltransferase, mitochondrial (PGS1, Q32NB8); Phosphatidylglycerophosphatase and protein-tyrosine phosphatase 1 (PTPMT1, Q8WUK0); Cardiolipin synthase (CRLS1, Q9UJA2); Glycerol-3-phosphate acyltransferase

Genes in the diagram:
GPAM

Metabolites:
Coenzyme A; Cytidine monophosphate; Cytidine triphosphate; Decanoyl-CoA; Dihydroxyacetone phosphate; Glycerol 3-phosphate; Hydrogen Ion; Isotetradecanoyl-CoA; LysoPA(10:0/0:0); NAD; NADH; PA(10:0/i-14:0); PG(16:0/16:0); Phosphate; Pyrophosphate; Water

Reactions among these elements:
1. Dihydroxyacetone phosphate + NADH => Glycerol 3-phosphate + NAD; catalysed by Glycerol-3-phosphate dehydrogenase [NAD(+)], cytoplasmic (GPD1)
2. Decanoyl-CoA + Glycerol 3-phosphate => Coenzyme A + LysoPA(10:0/0:0); catalysed by Glycerol-3-phosphate acyltransferase (GPAM), glycerol-3-phosphate acyltransferase
3. LysoPA(10:0/0:0) + Isotetradecanoyl-CoA => Coenzyme A + PA(10:0/i-14:0); catalysed by 1-Acyl-sn-glycerol-3-phosphate acyltransferase epsilon

References:
PMID 16678169, PMID 21173190, PMID 22409430, PMID 16460752